A KEGG organism pathway
Organism: Escherichia coli APEC O1 (APEC) (Prokaryotes > Bacteria > Enterobacteria > Escherichia)
Projected from a reference pathway through KEGG orthologs, so not all of it need apply to this organism.

## Genes
* fadD (APECO1_863): long chain fatty acid CoA-ligase [K01897; EC 6.2.1.3]
* nudC (APECO1_2479): NADH pyrophosphatase NudC [K03426; EC 3.6.1.22]
* APECO1_218: isocitrate dehydrogenase [K00031; EC 1.1.1.42]
* katE (APECO1_801): catalase HPII [K03781; EC 1.11.1.6]
* sodC (APECO1_728): superoxide dismutase [Cu-Zn] precursor [K04565; EC 1.15.1.1]
* sodA (APECO1_2560): superoxide dismutase, Mn [K04564; EC 1.15.1.1]
* sodB (APECO1_736): superoxide dismutase [K04564; EC 1.15.1.1]

This pathway is Peroxisome - Escherichia coli APEC O1 (APEC).
KEGG pathway ecv04146
Class: Cellular Processes > Transport and catabolism

Peroxisomes are essential organelles that play a key role in redox signalling and lipid homeostasis. They contribute to many crucial metabolic processes such as fatty acid oxidation, biosynthesis of ether lipids and free radical detoxification. The biogenesis of peroxisomes starts with the early peroxins PEX3, PEX16 and PEX19 and proceeds via several steps. The import of membrane proteins into peroxisomes needs PEX19 for recognition, targeting and insertion via docking at PEX3. Matrix proteins in the cytosol are recognized by peroxisomal targeting signals (PTS) and transported to the docking complex at the peroxisomal membrane. Peroxisomes' deficiencies lead to severe and often fatal inherited peroxisomal disorders (PD). PDs are usually classified in two groups. The first group is disorders of peroxisome biogenesis which include Zellweger syndrome, and the second group is single peroxisomal enzyme deficiencies.

## Related pathways
* Fatty acid degradation; Purine metabolism; Glycerophospholipid metabolism; Ether lipid metabolism; Terpenoid backbone biosynthesis
